KBase model GCF_000196355.1: Exchange and demand reactions
Organism: Nitrosospira multiformis ATCC 25196
73 reactions.

Boundary reactions, extracellular space, leaves the system: CO2; Gly-Gln; Vitamin B12r; Gly-Tyr; Gly-Phe; Menaquinone 8; ala-L-asp-L; Gly-Leu; Gly-Cys; ala-L-glu-L; Salicin; Sorbitol; Dulcose; D-Mannose; Hg2+; gly-glu-L; D-Mannitol; Sucrose; met-L-ala-L; Maltose; ocdca; 2-Demethylmenaquinol 8; Ala-His; Palmitate; Ursin; Gly-Met; Cys-Gly; Spermidine; Urea; ala-L-Thr-L; H2S2O3; Menaquinol 8; 4-Hydroxy-benzylalcohol; L-Glutamine; Fe(III)dicitrate; Ala-Gln; Cd2+; Cbl; L-alanylglycine; Myristic acid; Ala-Leu; gly-pro-L; gly-asn-L; GLUM; gly-asp-L; Putrescine; Pb; N-Acetyl-D-glucosamine; Citrate; TRHL; Vitamin B12; D-Fructose; 2-Demethylmenaquinone 8.
Boundary reactions, extracellular space, both ways: Co2+; Zn2+; Mg; Mn2+; Cl-; fe3; D-Glucose; NH3; Na+; Phosphate; Ca2+; K+; O2; H+; H2O; Cu2+; Sulfate.
Boundary reactions, cytosol, leaves the system: glycogen(n-1); S-Adenosyl-4-methylthio-2-oxobutanoate; Biomass.